The Consensus Genome-Scale Metabolic Model of Kluyveromyces marxianus (LabFisUFV/KmarxianusEthanol): Transport reactions (facilitated diffusion) (part 9 of 23)
Organism: Kluyveromyces marxianus
4534 reactions and 113 genes.

- D-galactose [cytoplasm] + H+ [cytoplasm] + 9.93961 prot_W0TK97 [cytoplasm] => D-galactose [extracellular] + H+ [extracellular]. symport: D-galactose, H+ [e]<=>[c] (reversible), encoded by ITR2.
- D-galactose [extracellular] + H+ [extracellular] + 5.79293 prot_W0TFY3 [cytoplasm] => D-galactose [cytoplasm] + H+ [cytoplasm]. symport: D-galactose, H+ [e]<=>[c], encoded by KHT2.
- D-galactose [cytoplasm] + H+ [cytoplasm] + 5.79293 prot_W0TFY3 [cytoplasm] => D-galactose [extracellular] + H+ [extracellular]. symport: D-galactose, H+ [e]<=>[c] (reversible), encoded by KHT2.
- D-galactose [extracellular] + H+ [extracellular] + 8.11867 prot_W0TC80 [cytoplasm] => D-galactose [cytoplasm] + H+ [cytoplasm]. symport: D-galactose, H+ [e]<=>[c], encoded by KHT2.
- D-galactose [cytoplasm] + H+ [cytoplasm] + 8.11867 prot_W0TC80 [cytoplasm] => D-galactose [extracellular] + H+ [extracellular]. symport: D-galactose, H+ [e]<=>[c] (reversible), encoded by KHT2.
- D-glucitol [extracellular] + H+ [extracellular] + 0.648756 prot_W0T3I1 [cytoplasm] => D-glucitol [cytoplasm] + H+ [cytoplasm]. symport: D-glucitol, H+ [e]<=>[c], encoded by HGT1.
- D-glucitol [cytoplasm] + H+ [cytoplasm] + 0.648756 prot_W0T3I1 [cytoplasm] => D-glucitol [extracellular] + H+ [extracellular]. symport: D-glucitol, H+ [e]<=>[c] (reversible), encoded by HGT1.
- D-glucitol [extracellular] + H+ [extracellular] + 5.71185 prot_W0TDX2 [cytoplasm] => D-glucitol [cytoplasm] + H+ [cytoplasm]. symport: D-glucitol, H+ [e]<=>[c], encoded by KHT2.
- D-glucitol [cytoplasm] + H+ [cytoplasm] + 5.71185 prot_W0TDX2 [cytoplasm] => D-glucitol [extracellular] + H+ [extracellular]. symport: D-glucitol, H+ [e]<=>[c] (reversible), encoded by KHT2.
- D-glucitol [extracellular] + H+ [extracellular] + 6.00512 prot_W0T642 [cytoplasm] => D-glucitol [cytoplasm] + H+ [cytoplasm]. symport: D-glucitol, H+ [e]<=>[c], encoded by KLMA_20402.
- D-glucitol [cytoplasm] + H+ [cytoplasm] + 6.00512 prot_W0T642 [cytoplasm] => D-glucitol [extracellular] + H+ [extracellular]. symport: D-glucitol, H+ [e]<=>[c] (reversible), encoded by KLMA_20402.
- D-glucitol [extracellular] + H+ [extracellular] + 7.59245 prot_W0T7K8 [cytoplasm] => D-glucitol [cytoplasm] + H+ [cytoplasm]. symport: D-glucitol, H+ [e]<=>[c], encoded by KLMA_20580.
- D-glucitol [cytoplasm] + H+ [cytoplasm] + 7.59245 prot_W0T7K8 [cytoplasm] => D-glucitol [extracellular] + H+ [extracellular]. symport: D-glucitol, H+ [e]<=>[c] (reversible), encoded by KLMA_20580.
- D-glucitol [extracellular] + H+ [extracellular] + 2.08367 prot_W0TFS5 [cytoplasm] => D-glucitol [cytoplasm] + H+ [cytoplasm]. symport: D-glucitol, H+ [e]<=>[c], encoded by KLMA_70050.
- D-glucitol [cytoplasm] + H+ [cytoplasm] + 2.08367 prot_W0TFS5 [cytoplasm] => D-glucitol [extracellular] + H+ [extracellular]. symport: D-glucitol, H+ [e]<=>[c] (reversible), encoded by KLMA_70050.
- D-glucitol [extracellular] + H+ [extracellular] + 7.20619 prot_W0T8B1 [cytoplasm] => D-glucitol [cytoplasm] + H+ [cytoplasm]. symport: D-glucitol, H+ [e]<=>[c], encoded by LAC12.
- D-glucitol [cytoplasm] + H+ [cytoplasm] + 7.20619 prot_W0T8B1 [cytoplasm] => D-glucitol [extracellular] + H+ [extracellular]. symport: D-glucitol, H+ [e]<=>[c] (reversible), encoded by LAC12.
- D-glucitol [extracellular] + H+ [extracellular] + 2.80794 prot_W0T7D8 [cytoplasm] => D-glucitol [cytoplasm] + H+ [cytoplasm]. symport: D-glucitol, H+ [e]<=>[c], encoded by LAC12.
- D-glucitol [cytoplasm] + H+ [cytoplasm] + 2.80794 prot_W0T7D8 [cytoplasm] => D-glucitol [extracellular] + H+ [extracellular]. symport: D-glucitol, H+ [e]<=>[c] (reversible), encoded by LAC12.
- D-glucitol [extracellular] + H+ [extracellular] + 2.81511 prot_W0TAG2 [cytoplasm] => D-glucitol [cytoplasm] + H+ [cytoplasm]. symport: D-glucitol, H+ [e]<=>[c], encoded by LAC12.
- D-glucitol [cytoplasm] + H+ [cytoplasm] + 2.81511 prot_W0TAG2 [cytoplasm] => D-glucitol [extracellular] + H+ [extracellular]. symport: D-glucitol, H+ [e]<=>[c] (reversible), encoded by LAC12.
- D-glucitol [extracellular] + H+ [extracellular] + 3.70987 prot_W0THP1 [cytoplasm] => D-glucitol [cytoplasm] + H+ [cytoplasm]. symport: D-glucitol, H+ [e]<=>[c], encoded by LAC12.
- D-glucitol [cytoplasm] + H+ [cytoplasm] + 3.70987 prot_W0THP1 [cytoplasm] => D-glucitol [extracellular] + H+ [extracellular]. symport: D-glucitol, H+ [e]<=>[c] (reversible), encoded by LAC12.
- D-glucitol [extracellular] + H+ [extracellular] + 6.64393 prot_W0T8E6 [cytoplasm] => D-glucitol [cytoplasm] + H+ [cytoplasm]. symport: D-glucitol, H+ [e]<=>[c], encoded by PLT5.
- D-glucitol [cytoplasm] + H+ [cytoplasm] + 6.64393 prot_W0T8E6 [cytoplasm] => D-glucitol [extracellular] + H+ [extracellular]. symport: D-glucitol, H+ [e]<=>[c] (reversible), encoded by PLT5.
- D-glucitol [extracellular] + H+ [extracellular] + 5.05158 prot_W0TBK0 [cytoplasm] => D-glucitol [cytoplasm] + H+ [cytoplasm]. symport: D-glucitol, H+ [e]<=>[c], encoded by RAG1.
- D-glucitol [cytoplasm] + H+ [cytoplasm] + 5.05158 prot_W0TBK0 [cytoplasm] => D-glucitol [extracellular] + H+ [extracellular]. symport: D-glucitol, H+ [e]<=>[c] (reversible), encoded by RAG1.
- D-glucitol [extracellular] + H+ [extracellular] + 0.487574 prot_W0T533 [cytoplasm] => D-glucitol [cytoplasm] + H+ [cytoplasm]. symport: D-glucitol, H+ [e]<=>[c], encoded by HGT1.
- D-glucitol [cytoplasm] + H+ [cytoplasm] + 0.487574 prot_W0T533 [cytoplasm] => D-glucitol [extracellular] + H+ [extracellular]. symport: D-glucitol, H+ [e]<=>[c] (reversible), encoded by HGT1.
- D-glucitol [extracellular] + H+ [extracellular] + 7.37086 prot_W0TD85 [cytoplasm] => D-glucitol [cytoplasm] + H+ [cytoplasm]. symport: D-glucitol, H+ [e]<=>[c], encoded by RAG1.
- D-glucitol [cytoplasm] + H+ [cytoplasm] + 7.37086 prot_W0TD85 [cytoplasm] => D-glucitol [extracellular] + H+ [extracellular]. symport: D-glucitol, H+ [e]<=>[c] (reversible), encoded by RAG1.
- D-glucitol [extracellular] + H+ [extracellular] + 6.75786 prot_W0TFH8 [cytoplasm] => D-glucitol [cytoplasm] + H+ [cytoplasm]. symport: D-glucitol, H+ [e]<=>[c], encoded by SNF3.
- D-glucitol [cytoplasm] + H+ [cytoplasm] + 6.75786 prot_W0TFH8 [cytoplasm] => D-glucitol [extracellular] + H+ [extracellular]. symport: D-glucitol, H+ [e]<=>[c] (reversible), encoded by SNF3.
- D-glucitol [extracellular] + H+ [extracellular] + 1.54326 prot_W0T8F6 [cytoplasm] => D-glucitol [cytoplasm] + H+ [cytoplasm]. symport: D-glucitol, H+ [e]<=>[c], encoded by STL1.
- D-glucitol [cytoplasm] + H+ [cytoplasm] + 1.54326 prot_W0T8F6 [cytoplasm] => D-glucitol [extracellular] + H+ [extracellular]. symport: D-glucitol, H+ [e]<=>[c] (reversible), encoded by STL1.
- D-glucitol [extracellular] + H+ [extracellular] + 4.05048 prot_W0TF87 [cytoplasm] => D-glucitol [cytoplasm] + H+ [cytoplasm]. symport: D-glucitol, H+ [e]<=>[c], encoded by STL1.
- D-glucitol [cytoplasm] + H+ [cytoplasm] + 4.05048 prot_W0TF87 [cytoplasm] => D-glucitol [extracellular] + H+ [extracellular]. symport: D-glucitol, H+ [e]<=>[c] (reversible), encoded by STL1.
- D-glucitol [extracellular] + H+ [extracellular] + 4.39853 prot_W0TG06 [cytoplasm] => D-glucitol [cytoplasm] + H+ [cytoplasm]. symport: D-glucitol, H+ [e]<=>[c], encoded by ywtG.
- D-glucitol [cytoplasm] + H+ [cytoplasm] + 4.39853 prot_W0TG06 [cytoplasm] => D-glucitol [extracellular] + H+ [extracellular]. symport: D-glucitol, H+ [e]<=>[c] (reversible), encoded by ywtG.
- D-glucitol [extracellular] + H+ [extracellular] + 2.60645 prot_W0TFK2 [cytoplasm] => D-glucitol [cytoplasm] + H+ [cytoplasm]. symport: D-glucitol, H+ [e]<=>[c], encoded by ywtG.
- D-glucitol [cytoplasm] + H+ [cytoplasm] + 2.60645 prot_W0TFK2 [cytoplasm] => D-glucitol [extracellular] + H+ [extracellular]. symport: D-glucitol, H+ [e]<=>[c] (reversible), encoded by ywtG.
- D-glucitol [extracellular] + H+ [extracellular] + 0.278569 prot_W0T7U4 [cytoplasm] => D-glucitol [cytoplasm] + H+ [cytoplasm]. symport: D-glucitol, H+ [e]<=>[c], encoded by HGT1.
- D-glucitol [cytoplasm] + H+ [cytoplasm] + 0.278569 prot_W0T7U4 [cytoplasm] => D-glucitol [extracellular] + H+ [extracellular]. symport: D-glucitol, H+ [e]<=>[c] (reversible), encoded by HGT1.
- D-glucitol [extracellular] + H+ [extracellular] + 0.691061 prot_W0TCZ7 [cytoplasm] => D-glucitol [cytoplasm] + H+ [cytoplasm]. symport: D-glucitol, H+ [e]<=>[c], encoded by HGT1.
- D-glucitol [cytoplasm] + H+ [cytoplasm] + 0.691061 prot_W0TCZ7 [cytoplasm] => D-glucitol [extracellular] + H+ [extracellular]. symport: D-glucitol, H+ [e]<=>[c] (reversible), encoded by HGT1.
- D-glucitol [extracellular] + H+ [extracellular] + 8.83077 prot_W0TH43 [cytoplasm] => D-glucitol [cytoplasm] + H+ [cytoplasm]. symport: D-glucitol, H+ [e]<=>[c], encoded by HXT14.
- D-glucitol [cytoplasm] + H+ [cytoplasm] + 8.83077 prot_W0TH43 [cytoplasm] => D-glucitol [extracellular] + H+ [extracellular]. symport: D-glucitol, H+ [e]<=>[c] (reversible), encoded by HXT14.
- D-glucitol [extracellular] + H+ [extracellular] + 5.32013 prot_W0TGD9 [cytoplasm] => D-glucitol [cytoplasm] + H+ [cytoplasm]. symport: D-glucitol, H+ [e]<=>[c], encoded by HXT15.
- D-glucitol [cytoplasm] + H+ [cytoplasm] + 5.32013 prot_W0TGD9 [cytoplasm] => D-glucitol [extracellular] + H+ [extracellular]. symport: D-glucitol, H+ [e]<=>[c] (reversible), encoded by HXT15.
- D-glucitol [extracellular] + H+ [extracellular] + 10.8086 prot_W0TK97 [cytoplasm] => D-glucitol [cytoplasm] + H+ [cytoplasm]. symport: D-glucitol, H+ [e]<=>[c], encoded by ITR2.
- D-glucitol [cytoplasm] + H+ [cytoplasm] + 10.8086 prot_W0TK97 [cytoplasm] => D-glucitol [extracellular] + H+ [extracellular]. symport: D-glucitol, H+ [e]<=>[c] (reversible), encoded by ITR2.
- D-glucitol [extracellular] + H+ [extracellular] + 5.21981 prot_W0TFY3 [cytoplasm] => D-glucitol [cytoplasm] + H+ [cytoplasm]. symport: D-glucitol, H+ [e]<=>[c], encoded by KHT2.
- D-glucitol [cytoplasm] + H+ [cytoplasm] + 5.21981 prot_W0TFY3 [cytoplasm] => D-glucitol [extracellular] + H+ [extracellular]. symport: D-glucitol, H+ [e]<=>[c] (reversible), encoded by KHT2.
- D-glucitol [extracellular] + H+ [extracellular] + 5.94818 prot_W0TC80 [cytoplasm] => D-glucitol [cytoplasm] + H+ [cytoplasm]. symport: D-glucitol, H+ [e]<=>[c], encoded by KHT2.
- D-glucitol [cytoplasm] + H+ [cytoplasm] + 5.94818 prot_W0TC80 [cytoplasm] => D-glucitol [extracellular] + H+ [extracellular]. symport: D-glucitol, H+ [e]<=>[c] (reversible), encoded by KHT2.
- D-glucitol [extracellular] + H+ [cytoplasm] + 1.14625 prot_W0TGJ9 [cytoplasm] => D-glucitol [cytoplasm] + H+ [extracellular]. antiport: D-glucitol vs H+ [e]<=>[c] (reversible), encoded by AQR1.
- D-glucitol [cytoplasm] + H+ [extracellular] + 1.14625 prot_W0TGJ9 [cytoplasm] => D-glucitol [extracellular] + H+ [cytoplasm]. antiport: D-glucitol vs H+ [e]<=>[c], encoded by AQR1.
- D-glucitol [extracellular] + H+ [cytoplasm] => D-glucitol [cytoplasm] + H+ [extracellular]. antiport: D-glucitol vs H+ [e]<=>[c] (reversible), encoded by KLMA_30001.
- D-glucitol [cytoplasm] + H+ [extracellular] => D-glucitol [extracellular] + H+ [cytoplasm]. antiport: D-glucitol vs H+ [e]<=>[c], encoded by KLMA_30001.
- D-glucitol [extracellular] + H+ [cytoplasm] => D-glucitol [cytoplasm] + H+ [extracellular]. antiport: D-glucitol vs H+ [e]<=>[c] (reversible), encoded by KLMA_50001.
- D-glucitol [cytoplasm] + H+ [extracellular] => D-glucitol [extracellular] + H+ [cytoplasm]. antiport: D-glucitol vs H+ [e]<=>[c], encoded by KLMA_50001.
- D-glucitol [extracellular] + H+ [cytoplasm] + 3.3205 prot_W0TDU6 [cytoplasm] => D-glucitol [cytoplasm] + H+ [extracellular]. antiport: D-glucitol vs H+ [e]<=>[c] (reversible), encoded by KLMA_50327.
- D-glucitol [cytoplasm] + H+ [extracellular] + 3.3205 prot_W0TDU6 [cytoplasm] => D-glucitol [extracellular] + H+ [cytoplasm]. antiport: D-glucitol vs H+ [e]<=>[c], encoded by KLMA_50327.
- D-glucitol [extracellular] + H+ [cytoplasm] + 2.68866 prot_A0A1L7LME2 [cytoplasm] => D-glucitol [cytoplasm] + H+ [extracellular]. antiport: D-glucitol vs H+ [e]<=>[c] (reversible), encoded by KLMA_60558.
- D-glucitol [cytoplasm] + H+ [extracellular] + 2.68866 prot_A0A1L7LME2 [cytoplasm] => D-glucitol [extracellular] + H+ [cytoplasm]. antiport: D-glucitol vs H+ [e]<=>[c], encoded by KLMA_60558.
- D-glucitol [extracellular] + H+ [cytoplasm] + 2.92491 prot_W0TIA2 [cytoplasm] => D-glucitol [cytoplasm] + H+ [extracellular]. antiport: D-glucitol vs H+ [e]<=>[c] (reversible), encoded by KLMA_70001.
- D-glucitol [cytoplasm] + H+ [extracellular] + 2.92491 prot_W0TIA2 [cytoplasm] => D-glucitol [extracellular] + H+ [cytoplasm]. antiport: D-glucitol vs H+ [e]<=>[c], encoded by KLMA_70001.
- D-glucitol [extracellular] + H+ [cytoplasm] + 8.77413 prot_W0TB88 [cytoplasm] => D-glucitol [cytoplasm] + H+ [extracellular]. antiport: D-glucitol vs H+ [e]<=>[c] (reversible), encoded by QDR3.
- D-glucitol [cytoplasm] + H+ [extracellular] + 8.77413 prot_W0TB88 [cytoplasm] => D-glucitol [extracellular] + H+ [cytoplasm]. antiport: D-glucitol vs H+ [e]<=>[c], encoded by QDR3.
- D-glucitol [extracellular] + H+ [cytoplasm] + 1.36005 prot_W0T9S7 [cytoplasm] => D-glucitol [cytoplasm] + H+ [extracellular]. antiport: D-glucitol vs H+ [e]<=>[c] (reversible), encoded by SIT1.
- D-glucitol [cytoplasm] + H+ [extracellular] + 1.36005 prot_W0T9S7 [cytoplasm] => D-glucitol [extracellular] + H+ [cytoplasm]. antiport: D-glucitol vs H+ [e]<=>[c], encoded by SIT1.
- D-glucitol [extracellular] + H+ [cytoplasm] + 8.98841 prot_W0T9M2 [cytoplasm] => D-glucitol [cytoplasm] + H+ [extracellular]. antiport: D-glucitol vs H+ [e]<=>[c] (reversible), encoded by TPO1.
- D-glucitol [cytoplasm] + H+ [extracellular] + 8.98841 prot_W0T9M2 [cytoplasm] => D-glucitol [extracellular] + H+ [cytoplasm]. antiport: D-glucitol vs H+ [e]<=>[c], encoded by TPO1.
- D-glucitol [extracellular] + H+ [cytoplasm] + 117.069 prot_W0T5W3 [cytoplasm] => D-glucitol [cytoplasm] + H+ [extracellular]. antiport: D-glucitol vs H+ [e]<=>[c] (reversible), encoded by TPO3.
- D-glucitol [cytoplasm] + H+ [extracellular] + 117.069 prot_W0T5W3 [cytoplasm] => D-glucitol [extracellular] + H+ [cytoplasm]. antiport: D-glucitol vs H+ [e]<=>[c], encoded by TPO3.
- D-glucitol [extracellular] + H+ [cytoplasm] + 5.46362 prot_W0T934 [cytoplasm] => D-glucitol [cytoplasm] + H+ [extracellular]. antiport: D-glucitol vs H+ [e]<=>[c] (reversible), encoded by VBA1.
- D-glucitol [cytoplasm] + H+ [extracellular] + 5.46362 prot_W0T934 [cytoplasm] => D-glucitol [extracellular] + H+ [cytoplasm]. antiport: D-glucitol vs H+ [e]<=>[c], encoded by VBA1.
- D-glucitol [extracellular] + H+ [cytoplasm] + 0.987424 prot_W0T5P5 [cytoplasm] => D-glucitol [cytoplasm] + H+ [extracellular]. antiport: D-glucitol vs H+ [e]<=>[c] (reversible), encoded by ARN1.
- D-glucitol [cytoplasm] + H+ [extracellular] + 0.987424 prot_W0T5P5 [cytoplasm] => D-glucitol [extracellular] + H+ [cytoplasm]. antiport: D-glucitol vs H+ [e]<=>[c], encoded by ARN1.
- D-glucitol [extracellular] + H+ [cytoplasm] + 10.2065 prot_W0TAP3 [cytoplasm] => D-glucitol [cytoplasm] + H+ [extracellular]. antiport: D-glucitol vs H+ [e]<=>[c] (reversible), encoded by fnx1.
- D-glucitol [cytoplasm] + H+ [extracellular] + 10.2065 prot_W0TAP3 [cytoplasm] => D-glucitol [extracellular] + H+ [cytoplasm]. antiport: D-glucitol vs H+ [e]<=>[c], encoded by fnx1.
- D-glucitol [extracellular] + H+ [cytoplasm] + 2.63256 prot_W0TCQ2 [cytoplasm] => D-glucitol [cytoplasm] + H+ [extracellular]. antiport: D-glucitol vs H+ [e]<=>[c] (reversible), encoded by fnx1.
- D-glucitol [cytoplasm] + H+ [extracellular] + 2.63256 prot_W0TCQ2 [cytoplasm] => D-glucitol [extracellular] + H+ [cytoplasm]. antiport: D-glucitol vs H+ [e]<=>[c], encoded by fnx1.
- D-glucitol [extracellular] + H+ [cytoplasm] + 2.37428 prot_W0T2J4 [cytoplasm] => D-glucitol [cytoplasm] + H+ [extracellular]. antiport: D-glucitol vs H+ [e]<=>[c] (reversible), encoded by ARN2.
- D-glucitol [cytoplasm] + H+ [extracellular] + 2.37428 prot_W0T2J4 [cytoplasm] => D-glucitol [extracellular] + H+ [cytoplasm]. antiport: D-glucitol vs H+ [e]<=>[c], encoded by ARN2.
- D-glucitol [extracellular] + H+ [cytoplasm] + 2.01858 prot_W0T243 [cytoplasm] => D-glucitol [cytoplasm] + H+ [extracellular]. antiport: D-glucitol vs H+ [e]<=>[c] (reversible), encoded by ARN2.
- D-glucitol [cytoplasm] + H+ [extracellular] + 2.01858 prot_W0T243 [cytoplasm] => D-glucitol [extracellular] + H+ [cytoplasm]. antiport: D-glucitol vs H+ [e]<=>[c], encoded by ARN2.
- D-glucitol [extracellular] + H+ [cytoplasm] + 1.43706 prot_W0TBB2 [cytoplasm] => D-glucitol [cytoplasm] + H+ [extracellular]. antiport: D-glucitol vs H+ [e]<=>[c] (reversible), encoded by ARN2.
- D-glucitol [cytoplasm] + H+ [extracellular] + 1.43706 prot_W0TBB2 [cytoplasm] => D-glucitol [extracellular] + H+ [cytoplasm]. antiport: D-glucitol vs H+ [e]<=>[c], encoded by ARN2.
- D-glucitol [extracellular] + H+ [cytoplasm] + 2.70411 prot_W0T6J6 [cytoplasm] => D-glucitol [cytoplasm] + H+ [extracellular]. antiport: D-glucitol vs H+ [e]<=>[c] (reversible), encoded by DTR1.
- D-glucitol [cytoplasm] + H+ [extracellular] + 2.70411 prot_W0T6J6 [cytoplasm] => D-glucitol [extracellular] + H+ [cytoplasm]. antiport: D-glucitol vs H+ [e]<=>[c], encoded by DTR1.
- D-glucitol [extracellular] + H+ [cytoplasm] + 32.4955 prot_W0TCW3 [cytoplasm] => D-glucitol [cytoplasm] + H+ [extracellular]. antiport: D-glucitol vs H+ [e]<=>[c] (reversible), encoded by GEX1.
- D-glucitol [cytoplasm] + H+ [extracellular] + 32.4955 prot_W0TCW3 [cytoplasm] => D-glucitol [extracellular] + H+ [cytoplasm]. antiport: D-glucitol vs H+ [e]<=>[c], encoded by GEX1.
- D-glucitol [extracellular] + H+ [cytoplasm] + 16.3229 prot_W0TFH6 [cytoplasm] => D-glucitol [cytoplasm] + H+ [extracellular]. antiport: D-glucitol vs H+ [e]<=>[c] (reversible), encoded by HOL1.
- D-glucitol [cytoplasm] + H+ [extracellular] + 16.3229 prot_W0TFH6 [cytoplasm] => D-glucitol [extracellular] + H+ [cytoplasm]. antiport: D-glucitol vs H+ [e]<=>[c], encoded by HOL1.
- D-glucitol [extracellular] + H+ [cytoplasm] + 2.58203 prot_W0T477 [cytoplasm] => D-glucitol [cytoplasm] + H+ [extracellular]. antiport: D-glucitol vs H+ [e]<=>[c] (reversible), encoded by KLMA_10009.
- D-glucitol [cytoplasm] + H+ [extracellular] + 2.58203 prot_W0T477 [cytoplasm] => D-glucitol [extracellular] + H+ [cytoplasm]. antiport: D-glucitol vs H+ [e]<=>[c], encoded by KLMA_10009.
- D-glucose [extracellular] + H+ [extracellular] + 0.470562 prot_W0T3I1 [cytoplasm] => D-glucose [cytoplasm] + H+ [cytoplasm]. symport: D-glucose, H+ [e]<=>[c], encoded by HGT1.
- D-glucose [cytoplasm] + H+ [cytoplasm] + 0.470562 prot_W0T3I1 [cytoplasm] => D-glucose [extracellular] + H+ [extracellular]. symport: D-glucose, H+ [e]<=>[c] (reversible), encoded by HGT1.
- D-glucose [extracellular] + H+ [extracellular] + 5.92075 prot_W0TDX2 [cytoplasm] => D-glucose [cytoplasm] + H+ [cytoplasm]. symport: D-glucose, H+ [e]<=>[c], encoded by KHT2.
- D-glucose [cytoplasm] + H+ [cytoplasm] + 5.92075 prot_W0TDX2 [cytoplasm] => D-glucose [extracellular] + H+ [extracellular]. symport: D-glucose, H+ [e]<=>[c] (reversible), encoded by KHT2.
- D-glucose [extracellular] + H+ [extracellular] + 7.00149 prot_W0T642 [cytoplasm] => D-glucose [cytoplasm] + H+ [cytoplasm]. symport: D-glucose, H+ [e]<=>[c], encoded by KLMA_20402.
- D-glucose [cytoplasm] + H+ [cytoplasm] + 7.00149 prot_W0T642 [cytoplasm] => D-glucose [extracellular] + H+ [extracellular]. symport: D-glucose, H+ [e]<=>[c] (reversible), encoded by KLMA_20402.
- D-glucose [extracellular] + H+ [extracellular] + 7.67946 prot_W0T7K8 [cytoplasm] => D-glucose [cytoplasm] + H+ [cytoplasm]. symport: D-glucose, H+ [e]<=>[c], encoded by KLMA_20580.
- D-glucose [cytoplasm] + H+ [cytoplasm] + 7.67946 prot_W0T7K8 [cytoplasm] => D-glucose [extracellular] + H+ [extracellular]. symport: D-glucose, H+ [e]<=>[c] (reversible), encoded by KLMA_20580.
- D-glucose [extracellular] + H+ [extracellular] + 3.88658 prot_W0TFS5 [cytoplasm] => D-glucose [cytoplasm] + H+ [cytoplasm]. symport: D-glucose, H+ [e]<=>[c], encoded by KLMA_70050.
- D-glucose [cytoplasm] + H+ [cytoplasm] + 3.88658 prot_W0TFS5 [cytoplasm] => D-glucose [extracellular] + H+ [extracellular]. symport: D-glucose, H+ [e]<=>[c] (reversible), encoded by KLMA_70050.
- D-glucose [extracellular] + H+ [extracellular] + 12.4654 prot_W0T8B1 [cytoplasm] => D-glucose [cytoplasm] + H+ [cytoplasm]. symport: D-glucose, H+ [e]<=>[c], encoded by LAC12.
- D-glucose [cytoplasm] + H+ [cytoplasm] + 12.4654 prot_W0T8B1 [cytoplasm] => D-glucose [extracellular] + H+ [extracellular]. symport: D-glucose, H+ [e]<=>[c] (reversible), encoded by LAC12.
- D-glucose [extracellular] + H+ [extracellular] + 1.93611 prot_W0T7D8 [cytoplasm] => D-glucose [cytoplasm] + H+ [cytoplasm]. symport: D-glucose, H+ [e]<=>[c], encoded by LAC12.
- D-glucose [cytoplasm] + H+ [cytoplasm] + 1.93611 prot_W0T7D8 [cytoplasm] => D-glucose [extracellular] + H+ [extracellular]. symport: D-glucose, H+ [e]<=>[c] (reversible), encoded by LAC12.
- D-glucose [extracellular] + H+ [extracellular] + 2.03967 prot_W0TAG2 [cytoplasm] => D-glucose [cytoplasm] + H+ [cytoplasm]. symport: D-glucose, H+ [e]<=>[c], encoded by LAC12.
- D-glucose [cytoplasm] + H+ [cytoplasm] + 2.03967 prot_W0TAG2 [cytoplasm] => D-glucose [extracellular] + H+ [extracellular]. symport: D-glucose, H+ [e]<=>[c] (reversible), encoded by LAC12.
- D-glucose [extracellular] + H+ [extracellular] + 2.16894 prot_W0THP1 [cytoplasm] => D-glucose [cytoplasm] + H+ [cytoplasm]. symport: D-glucose, H+ [e]<=>[c], encoded by LAC12.
- D-glucose [cytoplasm] + H+ [cytoplasm] + 2.16894 prot_W0THP1 [cytoplasm] => D-glucose [extracellular] + H+ [extracellular]. symport: D-glucose, H+ [e]<=>[c] (reversible), encoded by LAC12.
- D-glucose [extracellular] + H+ [extracellular] + 5.1492 prot_W0T8E6 [cytoplasm] => D-glucose [cytoplasm] + H+ [cytoplasm]. symport: D-glucose, H+ [e]<=>[c], encoded by PLT5.
- D-glucose [cytoplasm] + H+ [cytoplasm] + 5.1492 prot_W0T8E6 [cytoplasm] => D-glucose [extracellular] + H+ [extracellular]. symport: D-glucose, H+ [e]<=>[c] (reversible), encoded by PLT5.
- D-glucose [extracellular] + H+ [extracellular] + 4.45324 prot_W0TBK0 [cytoplasm] => D-glucose [cytoplasm] + H+ [cytoplasm]. symport: D-glucose, H+ [e]<=>[c], encoded by RAG1.
- D-glucose [cytoplasm] + H+ [cytoplasm] + 4.45324 prot_W0TBK0 [cytoplasm] => D-glucose [extracellular] + H+ [extracellular]. symport: D-glucose, H+ [e]<=>[c] (reversible), encoded by RAG1.
- D-glucose [extracellular] + H+ [extracellular] + 0.322107 prot_W0T533 [cytoplasm] => D-glucose [cytoplasm] + H+ [cytoplasm]. symport: D-glucose, H+ [e]<=>[c], encoded by HGT1.
- D-glucose [cytoplasm] + H+ [cytoplasm] + 0.322107 prot_W0T533 [cytoplasm] => D-glucose [extracellular] + H+ [extracellular]. symport: D-glucose, H+ [e]<=>[c] (reversible), encoded by HGT1.
- D-glucose [extracellular] + H+ [extracellular] + 6.94268 prot_W0TD85 [cytoplasm] => D-glucose [cytoplasm] + H+ [cytoplasm]. symport: D-glucose, H+ [e]<=>[c], encoded by RAG1.
- D-glucose [cytoplasm] + H+ [cytoplasm] + 6.94268 prot_W0TD85 [cytoplasm] => D-glucose [extracellular] + H+ [extracellular]. symport: D-glucose, H+ [e]<=>[c] (reversible), encoded by RAG1.
- D-glucose [extracellular] + H+ [extracellular] + 4.05542 prot_W0TFH8 [cytoplasm] => D-glucose [cytoplasm] + H+ [cytoplasm]. symport: D-glucose, H+ [e]<=>[c], encoded by SNF3.
- D-glucose [cytoplasm] + H+ [cytoplasm] + 4.05542 prot_W0TFH8 [cytoplasm] => D-glucose [extracellular] + H+ [extracellular]. symport: D-glucose, H+ [e]<=>[c] (reversible), encoded by SNF3.
- D-glucose [extracellular] + H+ [extracellular] + 1.55075 prot_W0T8F6 [cytoplasm] => D-glucose [cytoplasm] + H+ [cytoplasm]. symport: D-glucose, H+ [e]<=>[c], encoded by STL1.
- D-glucose [cytoplasm] + H+ [cytoplasm] + 1.55075 prot_W0T8F6 [cytoplasm] => D-glucose [extracellular] + H+ [extracellular]. symport: D-glucose, H+ [e]<=>[c] (reversible), encoded by STL1.
- D-glucose [extracellular] + H+ [extracellular] + 2.45459 prot_W0TF87 [cytoplasm] => D-glucose [cytoplasm] + H+ [cytoplasm]. symport: D-glucose, H+ [e]<=>[c], encoded by STL1.
- D-glucose [cytoplasm] + H+ [cytoplasm] + 2.45459 prot_W0TF87 [cytoplasm] => D-glucose [extracellular] + H+ [extracellular]. symport: D-glucose, H+ [e]<=>[c] (reversible), encoded by STL1.
- D-glucose [extracellular] + H+ [extracellular] + 3.96218 prot_W0TG06 [cytoplasm] => D-glucose [cytoplasm] + H+ [cytoplasm]. symport: D-glucose, H+ [e]<=>[c], encoded by ywtG.
- D-glucose [cytoplasm] + H+ [cytoplasm] + 3.96218 prot_W0TG06 [cytoplasm] => D-glucose [extracellular] + H+ [extracellular]. symport: D-glucose, H+ [e]<=>[c] (reversible), encoded by ywtG.
- D-glucose [extracellular] + H+ [extracellular] + 1.72467 prot_W0TFK2 [cytoplasm] => D-glucose [cytoplasm] + H+ [cytoplasm]. symport: D-glucose, H+ [e]<=>[c], encoded by ywtG.
- D-glucose [cytoplasm] + H+ [cytoplasm] + 1.72467 prot_W0TFK2 [cytoplasm] => D-glucose [extracellular] + H+ [extracellular]. symport: D-glucose, H+ [e]<=>[c] (reversible), encoded by ywtG.
- D-glucose [extracellular] + H+ [extracellular] + 0.194039 prot_W0T7U4 [cytoplasm] => D-glucose [cytoplasm] + H+ [cytoplasm]. symport: D-glucose, H+ [e]<=>[c], encoded by HGT1.
- D-glucose [cytoplasm] + H+ [cytoplasm] + 0.194039 prot_W0T7U4 [cytoplasm] => D-glucose [extracellular] + H+ [extracellular]. symport: D-glucose, H+ [e]<=>[c] (reversible), encoded by HGT1.
- D-glucose [extracellular] + H+ [extracellular] + 0.468917 prot_W0TCZ7 [cytoplasm] => D-glucose [cytoplasm] + H+ [cytoplasm]. symport: D-glucose, H+ [e]<=>[c], encoded by HGT1.
- D-glucose [cytoplasm] + H+ [cytoplasm] + 0.468917 prot_W0TCZ7 [cytoplasm] => D-glucose [extracellular] + H+ [extracellular]. symport: D-glucose, H+ [e]<=>[c] (reversible), encoded by HGT1.
- D-glucose [extracellular] + H+ [extracellular] + 8.43604 prot_W0TH43 [cytoplasm] => D-glucose [cytoplasm] + H+ [cytoplasm]. symport: D-glucose, H+ [e]<=>[c], encoded by HXT14.
- D-glucose [cytoplasm] + H+ [cytoplasm] + 8.43604 prot_W0TH43 [cytoplasm] => D-glucose [extracellular] + H+ [extracellular]. symport: D-glucose, H+ [e]<=>[c] (reversible), encoded by HXT14.
- D-glucose [extracellular] + H+ [extracellular] + 5.02855 prot_W0TGD9 [cytoplasm] => D-glucose [cytoplasm] + H+ [cytoplasm]. symport: D-glucose, H+ [e]<=>[c], encoded by HXT15.
- D-glucose [cytoplasm] + H+ [cytoplasm] + 5.02855 prot_W0TGD9 [cytoplasm] => D-glucose [extracellular] + H+ [extracellular]. symport: D-glucose, H+ [e]<=>[c] (reversible), encoded by HXT15.
- D-glucose [extracellular] + H+ [extracellular] + 9.93961 prot_W0TK97 [cytoplasm] => D-glucose [cytoplasm] + H+ [cytoplasm]. symport: D-glucose, H+ [e]<=>[c], encoded by ITR2.
- D-glucose [cytoplasm] + H+ [cytoplasm] + 9.93961 prot_W0TK97 [cytoplasm] => D-glucose [extracellular] + H+ [extracellular]. symport: D-glucose, H+ [e]<=>[c] (reversible), encoded by ITR2.
- D-glucose [extracellular] + H+ [extracellular] + 5.79293 prot_W0TFY3 [cytoplasm] => D-glucose [cytoplasm] + H+ [cytoplasm]. symport: D-glucose, H+ [e]<=>[c], encoded by KHT2.
- D-glucose [cytoplasm] + H+ [cytoplasm] + 5.79293 prot_W0TFY3 [cytoplasm] => D-glucose [extracellular] + H+ [extracellular]. symport: D-glucose, H+ [e]<=>[c] (reversible), encoded by KHT2.
- D-glucose [extracellular] + H+ [extracellular] + 8.11867 prot_W0TC80 [cytoplasm] => D-glucose [cytoplasm] + H+ [cytoplasm]. symport: D-glucose, H+ [e]<=>[c], encoded by KHT2.
- D-glucose [cytoplasm] + H+ [cytoplasm] + 8.11867 prot_W0TC80 [cytoplasm] => D-glucose [extracellular] + H+ [extracellular]. symport: D-glucose, H+ [e]<=>[c] (reversible), encoded by KHT2.
- H+ [extracellular] + D-mannitol [extracellular] + 0.648756 prot_W0T3I1 [cytoplasm] => H+ [cytoplasm] + D-mannitol [cytoplasm]. symport: D-mannitol, H+ [e]<=>[c], encoded by HGT1.
- H+ [cytoplasm] + D-mannitol [cytoplasm] + 0.648756 prot_W0T3I1 [cytoplasm] => H+ [extracellular] + D-mannitol [extracellular]. symport: D-mannitol, H+ [e]<=>[c] (reversible), encoded by HGT1.
- H+ [extracellular] + D-mannitol [extracellular] + 5.71185 prot_W0TDX2 [cytoplasm] => H+ [cytoplasm] + D-mannitol [cytoplasm]. symport: D-mannitol, H+ [e]<=>[c], encoded by KHT2.
- H+ [cytoplasm] + D-mannitol [cytoplasm] + 5.71185 prot_W0TDX2 [cytoplasm] => H+ [extracellular] + D-mannitol [extracellular]. symport: D-mannitol, H+ [e]<=>[c] (reversible), encoded by KHT2.
- H+ [extracellular] + D-mannitol [extracellular] + 6.00512 prot_W0T642 [cytoplasm] => H+ [cytoplasm] + D-mannitol [cytoplasm]. symport: D-mannitol, H+ [e]<=>[c], encoded by KLMA_20402.
- H+ [cytoplasm] + D-mannitol [cytoplasm] + 6.00512 prot_W0T642 [cytoplasm] => H+ [extracellular] + D-mannitol [extracellular]. symport: D-mannitol, H+ [e]<=>[c] (reversible), encoded by KLMA_20402.
- H+ [extracellular] + D-mannitol [extracellular] + 7.59245 prot_W0T7K8 [cytoplasm] => H+ [cytoplasm] + D-mannitol [cytoplasm]. symport: D-mannitol, H+ [e]<=>[c], encoded by KLMA_20580.
- H+ [cytoplasm] + D-mannitol [cytoplasm] + 7.59245 prot_W0T7K8 [cytoplasm] => H+ [extracellular] + D-mannitol [extracellular]. symport: D-mannitol, H+ [e]<=>[c] (reversible), encoded by KLMA_20580.
- H+ [extracellular] + D-mannitol [extracellular] + 2.08367 prot_W0TFS5 [cytoplasm] => H+ [cytoplasm] + D-mannitol [cytoplasm]. symport: D-mannitol, H+ [e]<=>[c], encoded by KLMA_70050.
- H+ [cytoplasm] + D-mannitol [cytoplasm] + 2.08367 prot_W0TFS5 [cytoplasm] => H+ [extracellular] + D-mannitol [extracellular]. symport: D-mannitol, H+ [e]<=>[c] (reversible), encoded by KLMA_70050.
- H+ [extracellular] + D-mannitol [extracellular] + 7.20619 prot_W0T8B1 [cytoplasm] => H+ [cytoplasm] + D-mannitol [cytoplasm]. symport: D-mannitol, H+ [e]<=>[c], encoded by LAC12.
- H+ [cytoplasm] + D-mannitol [cytoplasm] + 7.20619 prot_W0T8B1 [cytoplasm] => H+ [extracellular] + D-mannitol [extracellular]. symport: D-mannitol, H+ [e]<=>[c] (reversible), encoded by LAC12.
- H+ [extracellular] + D-mannitol [extracellular] + 2.80794 prot_W0T7D8 [cytoplasm] => H+ [cytoplasm] + D-mannitol [cytoplasm]. symport: D-mannitol, H+ [e]<=>[c], encoded by LAC12.
- H+ [cytoplasm] + D-mannitol [cytoplasm] + 2.80794 prot_W0T7D8 [cytoplasm] => H+ [extracellular] + D-mannitol [extracellular]. symport: D-mannitol, H+ [e]<=>[c] (reversible), encoded by LAC12.
- H+ [extracellular] + D-mannitol [extracellular] + 2.81511 prot_W0TAG2 [cytoplasm] => H+ [cytoplasm] + D-mannitol [cytoplasm]. symport: D-mannitol, H+ [e]<=>[c], encoded by LAC12.
- H+ [cytoplasm] + D-mannitol [cytoplasm] + 2.81511 prot_W0TAG2 [cytoplasm] => H+ [extracellular] + D-mannitol [extracellular]. symport: D-mannitol, H+ [e]<=>[c] (reversible), encoded by LAC12.
- H+ [extracellular] + D-mannitol [extracellular] + 3.70987 prot_W0THP1 [cytoplasm] => H+ [cytoplasm] + D-mannitol [cytoplasm]. symport: D-mannitol, H+ [e]<=>[c], encoded by LAC12.
- H+ [cytoplasm] + D-mannitol [cytoplasm] + 3.70987 prot_W0THP1 [cytoplasm] => H+ [extracellular] + D-mannitol [extracellular]. symport: D-mannitol, H+ [e]<=>[c] (reversible), encoded by LAC12.
- H+ [extracellular] + D-mannitol [extracellular] + 6.64393 prot_W0T8E6 [cytoplasm] => H+ [cytoplasm] + D-mannitol [cytoplasm]. symport: D-mannitol, H+ [e]<=>[c], encoded by PLT5.
- H+ [cytoplasm] + D-mannitol [cytoplasm] + 6.64393 prot_W0T8E6 [cytoplasm] => H+ [extracellular] + D-mannitol [extracellular]. symport: D-mannitol, H+ [e]<=>[c] (reversible), encoded by PLT5.
- H+ [extracellular] + D-mannitol [extracellular] + 5.05158 prot_W0TBK0 [cytoplasm] => H+ [cytoplasm] + D-mannitol [cytoplasm]. symport: D-mannitol, H+ [e]<=>[c], encoded by RAG1.
- H+ [cytoplasm] + D-mannitol [cytoplasm] + 5.05158 prot_W0TBK0 [cytoplasm] => H+ [extracellular] + D-mannitol [extracellular]. symport: D-mannitol, H+ [e]<=>[c] (reversible), encoded by RAG1.
- H+ [extracellular] + D-mannitol [extracellular] + 0.487574 prot_W0T533 [cytoplasm] => H+ [cytoplasm] + D-mannitol [cytoplasm]. symport: D-mannitol, H+ [e]<=>[c], encoded by HGT1.
- H+ [cytoplasm] + D-mannitol [cytoplasm] + 0.487574 prot_W0T533 [cytoplasm] => H+ [extracellular] + D-mannitol [extracellular]. symport: D-mannitol, H+ [e]<=>[c] (reversible), encoded by HGT1.
- H+ [extracellular] + D-mannitol [extracellular] + 7.37086 prot_W0TD85 [cytoplasm] => H+ [cytoplasm] + D-mannitol [cytoplasm]. symport: D-mannitol, H+ [e]<=>[c], encoded by RAG1.
- H+ [cytoplasm] + D-mannitol [cytoplasm] + 7.37086 prot_W0TD85 [cytoplasm] => H+ [extracellular] + D-mannitol [extracellular]. symport: D-mannitol, H+ [e]<=>[c] (reversible), encoded by RAG1.
- H+ [extracellular] + D-mannitol [extracellular] + 6.75786 prot_W0TFH8 [cytoplasm] => H+ [cytoplasm] + D-mannitol [cytoplasm]. symport: D-mannitol, H+ [e]<=>[c], encoded by SNF3.
- H+ [cytoplasm] + D-mannitol [cytoplasm] + 6.75786 prot_W0TFH8 [cytoplasm] => H+ [extracellular] + D-mannitol [extracellular]. symport: D-mannitol, H+ [e]<=>[c] (reversible), encoded by SNF3.
- H+ [extracellular] + D-mannitol [extracellular] + 1.54326 prot_W0T8F6 [cytoplasm] => H+ [cytoplasm] + D-mannitol [cytoplasm]. symport: D-mannitol, H+ [e]<=>[c], encoded by STL1.
- H+ [cytoplasm] + D-mannitol [cytoplasm] + 1.54326 prot_W0T8F6 [cytoplasm] => H+ [extracellular] + D-mannitol [extracellular]. symport: D-mannitol, H+ [e]<=>[c] (reversible), encoded by STL1.
- H+ [extracellular] + D-mannitol [extracellular] + 4.05048 prot_W0TF87 [cytoplasm] => H+ [cytoplasm] + D-mannitol [cytoplasm]. symport: D-mannitol, H+ [e]<=>[c], encoded by STL1.
- H+ [cytoplasm] + D-mannitol [cytoplasm] + 4.05048 prot_W0TF87 [cytoplasm] => H+ [extracellular] + D-mannitol [extracellular]. symport: D-mannitol, H+ [e]<=>[c] (reversible), encoded by STL1.
- H+ [extracellular] + D-mannitol [extracellular] + 4.39853 prot_W0TG06 [cytoplasm] => H+ [cytoplasm] + D-mannitol [cytoplasm]. symport: D-mannitol, H+ [e]<=>[c], encoded by ywtG.
- H+ [cytoplasm] + D-mannitol [cytoplasm] + 4.39853 prot_W0TG06 [cytoplasm] => H+ [extracellular] + D-mannitol [extracellular]. symport: D-mannitol, H+ [e]<=>[c] (reversible), encoded by ywtG.
- H+ [extracellular] + D-mannitol [extracellular] + 2.60645 prot_W0TFK2 [cytoplasm] => H+ [cytoplasm] + D-mannitol [cytoplasm]. symport: D-mannitol, H+ [e]<=>[c], encoded by ywtG.
- H+ [cytoplasm] + D-mannitol [cytoplasm] + 2.60645 prot_W0TFK2 [cytoplasm] => H+ [extracellular] + D-mannitol [extracellular]. symport: D-mannitol, H+ [e]<=>[c] (reversible), encoded by ywtG.
- H+ [extracellular] + D-mannitol [extracellular] + 0.278569 prot_W0T7U4 [cytoplasm] => H+ [cytoplasm] + D-mannitol [cytoplasm]. symport: D-mannitol, H+ [e]<=>[c], encoded by HGT1.
- H+ [cytoplasm] + D-mannitol [cytoplasm] + 0.278569 prot_W0T7U4 [cytoplasm] => H+ [extracellular] + D-mannitol [extracellular]. symport: D-mannitol, H+ [e]<=>[c] (reversible), encoded by HGT1.
- H+ [extracellular] + D-mannitol [extracellular] + 0.691061 prot_W0TCZ7 [cytoplasm] => H+ [cytoplasm] + D-mannitol [cytoplasm]. symport: D-mannitol, H+ [e]<=>[c], encoded by HGT1.
- H+ [cytoplasm] + D-mannitol [cytoplasm] + 0.691061 prot_W0TCZ7 [cytoplasm] => H+ [extracellular] + D-mannitol [extracellular]. symport: D-mannitol, H+ [e]<=>[c] (reversible), encoded by HGT1.
- H+ [extracellular] + D-mannitol [extracellular] + 8.83077 prot_W0TH43 [cytoplasm] => H+ [cytoplasm] + D-mannitol [cytoplasm]. symport: D-mannitol, H+ [e]<=>[c], encoded by HXT14.
- H+ [cytoplasm] + D-mannitol [cytoplasm] + 8.83077 prot_W0TH43 [cytoplasm] => H+ [extracellular] + D-mannitol [extracellular]. symport: D-mannitol, H+ [e]<=>[c] (reversible), encoded by HXT14.
- H+ [extracellular] + D-mannitol [extracellular] + 5.32013 prot_W0TGD9 [cytoplasm] => H+ [cytoplasm] + D-mannitol [cytoplasm]. symport: D-mannitol, H+ [e]<=>[c], encoded by HXT15.
- H+ [cytoplasm] + D-mannitol [cytoplasm] + 5.32013 prot_W0TGD9 [cytoplasm] => H+ [extracellular] + D-mannitol [extracellular]. symport: D-mannitol, H+ [e]<=>[c] (reversible), encoded by HXT15.
- H+ [extracellular] + D-mannitol [extracellular] + 10.8086 prot_W0TK97 [cytoplasm] => H+ [cytoplasm] + D-mannitol [cytoplasm]. symport: D-mannitol, H+ [e]<=>[c], encoded by ITR2.
- H+ [cytoplasm] + D-mannitol [cytoplasm] + 10.8086 prot_W0TK97 [cytoplasm] => H+ [extracellular] + D-mannitol [extracellular]. symport: D-mannitol, H+ [e]<=>[c] (reversible), encoded by ITR2.
- H+ [extracellular] + D-mannitol [extracellular] + 5.21981 prot_W0TFY3 [cytoplasm] => H+ [cytoplasm] + D-mannitol [cytoplasm]. symport: D-mannitol, H+ [e]<=>[c], encoded by KHT2.
- H+ [cytoplasm] + D-mannitol [cytoplasm] + 5.21981 prot_W0TFY3 [cytoplasm] => H+ [extracellular] + D-mannitol [extracellular]. symport: D-mannitol, H+ [e]<=>[c] (reversible), encoded by KHT2.
- H+ [extracellular] + D-mannitol [extracellular] + 5.94818 prot_W0TC80 [cytoplasm] => H+ [cytoplasm] + D-mannitol [cytoplasm]. symport: D-mannitol, H+ [e]<=>[c], encoded by KHT2.
- H+ [cytoplasm] + D-mannitol [cytoplasm] + 5.94818 prot_W0TC80 [cytoplasm] => H+ [extracellular] + D-mannitol [extracellular]. symport: D-mannitol, H+ [e]<=>[c] (reversible), encoded by KHT2.
- H+ [cytoplasm] + D-mannitol [extracellular] + 1.14625 prot_W0TGJ9 [cytoplasm] => H+ [extracellular] + D-mannitol [cytoplasm]. antiport: D-mannitol vs H+ [e]<=>[c] (reversible), encoded by AQR1.
- H+ [extracellular] + D-mannitol [cytoplasm] + 1.14625 prot_W0TGJ9 [cytoplasm] => H+ [cytoplasm] + D-mannitol [extracellular]. antiport: D-mannitol vs H+ [e]<=>[c], encoded by AQR1.
- H+ [cytoplasm] + D-mannitol [extracellular] => H+ [extracellular] + D-mannitol [cytoplasm]. antiport: D-mannitol vs H+ [e]<=>[c] (reversible), encoded by KLMA_30001.